EMBL GEMs Arthrobacter castelli DSM 16402: Membrane Lipid Metabolism
Organism: Arthrobacter castelli DSM 16402
48 reactions and 21 genes.
The model file names no subsystems; reactions are grouped by the subsystem or pathway that their identifiers have in BiGG, VMH, KEGG or MetaCyc, so a group may be only a fragment of its pathway.

1. Acyl-CoA dehydrogenase (butanoyl-CoA) (ACOAD1f), EC 1.3.99.3
   Butanoyl-CoA + Flavin adenine dinucleotide oxidized <-> Crotonoyl-CoA + Flavin adenine dinucleotide reduced  (cytosol)
   Genes: WP_026818657.1

2. 3-hydroxyacyl-CoA dehydratase (3-hydroxybutanoyl-CoA) (ECOAH1), EC 4.2.1.55
   (S)-3-Hydroxybutanoyl-CoA <-> Crotonoyl-CoA + H2O  (cytosol)
   Genes: WP_026818579.1 or WP_026818998.1 or WP_026819832.1

3. Acyl-CoA dehydrogenase (hexanoyl-CoA) (ACOAD2f), EC 1.3.99.3
   Flavin adenine dinucleotide oxidized + Hexanoyl-CoA (n-C6:0CoA) <-> Flavin adenine dinucleotide reduced + Trans-Hex-2-enoyl-CoA  (cytosol)
   Genes: WP_026818657.1

4. 3-hydroxyacyl-CoA dehydratase (3-hydroxyhexanoyl-CoA) (ECOAH2), EC 4.2.1.74
   (S)-3-Hydroxyhexanoyl-CoA <-> H2O + Trans-Hex-2-enoyl-CoA  (cytosol)
   Genes: WP_026817966.1 or WP_026818579.1 or WP_026818998.1 or WP_026819832.1 or WP_051298375.1

5. Acyl-CoA dehydrogenase (octanoyl-CoA) (ACOAD3f), EC 1.3.99.3
   Flavin adenine dinucleotide oxidized + Octanoyl-CoA (n-C8:0CoA) <-> Flavin adenine dinucleotide reduced + Trans-Oct-2-enoyl-CoA  (cytosol)

6. 3-hydroxyacyl-CoA dehydratase (3-hydroxyoctanoyl-CoA) (ECOAH3), EC 4.2.1.74
   (S)-3-Hydroxyoctanoyl-CoA <-> H2O + Trans-Oct-2-enoyl-CoA  (cytosol)
   Genes: WP_026817966.1 or WP_026818579.1 or WP_026818998.1 or WP_026819832.1 or WP_051298375.1

7. Acyl-CoA dehydrogenase (dodecanoyl-CoA) (ACOAD5f), EC 1.3.99.3
   Dodecanoyl-CoA (n-C12:0CoA) + Flavin adenine dinucleotide oxidized -> Trans-Dodec-2-enoyl-CoA + Flavin adenine dinucleotide reduced  (cytosol)

8. 3-hydroxyacyl-CoA dehydratase (3-hydroxydodecanoyl-CoA) (ECOAH5), EC 4.2.1.74
   (S)-3-Hydroxydodecanoyl-CoA <-> Trans-Dodec-2-enoyl-CoA + H2O  (cytosol)
   Genes: WP_026818579.1 or WP_026818998.1 or WP_026819832.1

9. Acyl-CoA dehydrogenase (tetradecanoyl-CoA) (ACOAD6f), EC 1.3.99.3
   Flavin adenine dinucleotide oxidized + Tetradecanoyl-CoA (n-C14:0CoA) <-> Flavin adenine dinucleotide reduced + Trans-Tetradec-2-enoyl-CoA  (cytosol)

10. 3-cis-2-trans-enoyl-CoA isomerase (CTECOAI6), EC 5.3.3.8
   Tetradecenoyl-CoA (n-C14:1CoA) <-> Trans-Tetradec-2-enoyl-CoA  (cytosol)
   Genes: WP_026818579.1 or WP_026819832.1

11. 3-hydroxyacyl-CoA dehydratase (3-hydroxytetradecanoyl-CoA) (ECOAH6), EC 4.2.1.74
   (S)-3-Hydroxytetradecanoyl-CoA <-> H2O + Trans-Tetradec-2-enoyl-CoA  (cytosol)
   Genes: WP_026817966.1 or WP_026818579.1 or WP_026818998.1 or WP_026819832.1 or WP_051298375.1

12. 3-cis-2-trans-enoyl-CoA isomerase (CTECOAI7), EC 5.3.3.8
   Hexadecenoyl-CoA (n-C16:1CoA) <-> Trans-Hexadec-2-enoyl-CoA  (cytosol)
   Genes: WP_026818579.1 or WP_026819832.1

13. 3-hydroxyacyl-CoA dehydratase (3-hydroxyhexadecanoyl-CoA) (ECOAH7), EC 4.2.1.74
   (S)-3-Hydroxyhexadecanoyl-CoA <-> H2O + Trans-Hexadec-2-enoyl-CoA  (cytosol)
   Genes: WP_026817966.1 or WP_026818579.1 or WP_026818998.1 or WP_026819832.1 or WP_051298375.1

14. 3-cis-2-trans-enoyl-CoA isomerase (CTECOAI8), EC 5.3.3.8
   Octadecenoyl-CoA (n-C18:1CoA) <-> Trans-Octadec-2-enoyl-CoA  (cytosol)
   Genes: WP_026818579.1 or WP_026819832.1

15. 3-hydroxyacyl-CoA dehydratase (3-hydroxyoctadecanoyl-CoA) (ECOAH8), EC 4.2.1.134
   (S)-3-Hydroxyoctadecanoyl-CoA <-> H2O + Trans-Octadec-2-enoyl-CoA  (cytosol)
   Genes: WP_026818579.1 or WP_026819832.1

16. Acetyl-CoA C-acetyltransferase (ACACT1r), EC 2.3.1.9
   2 Acetyl-CoA <-> Acetoacetyl-CoA + Coenzyme A  (cytosol)
   Genes: WP_026817988.1 or WP_026818481.1 or WP_026819234.1 or WP_026820485.1

17. 3-hydroxyacyl-CoA dehydrogenase (acetoacetyl-CoA) (HACD1), EC 1.1.1.35
   Acetoacetyl-CoA + H+ + Nicotinamide adenine dinucleotide - reduced <-> (S)-3-Hydroxybutanoyl-CoA + Nicotinamide adenine dinucleotide  (cytosol)
   Genes: WP_026817986.1 or WP_026818579.1

18. 3-hydroxyacyl-CoA dehydrogenase (acetoacetyl-CoA) (HACD1i), EC 1.1.1.35
   (S)-3-Hydroxybutanoyl-CoA + Nicotinamide adenine dinucleotide -> Acetoacetyl-CoA + H+ + Nicotinamide adenine dinucleotide - reduced  (cytosol)
   Genes: WP_026818579.1 or WP_026819367.1

19. 3-ketoacyl-CoA thiolase (KAT1), EC 2.3.1.9
   Acetoacetyl-CoA + Coenzyme A -> 2 Acetyl-CoA  (cytosol)
   Genes: WP_026818481.1

20. Acetyl-CoA C-acyltransferase (butanoyl-CoA) (r) (ACACT2r), EC 2.3.1.9
   Acetyl-CoA + Butanoyl-CoA <-> 3-Oxohexanoyl-CoA + Coenzyme A  (cytosol)
   Genes: WP_026818481.1 or WP_026819234.1

21. 3-hydroxyacyl-CoA dehydrogenase (3-oxohexanoyl-CoA) (HACD2), EC 1.1.1.35
   3-Oxohexanoyl-CoA + H+ + Nicotinamide adenine dinucleotide - reduced <-> (S)-3-Hydroxyhexanoyl-CoA + Nicotinamide adenine dinucleotide  (cytosol)
   Genes: WP_026817986.1 or WP_026818579.1

22. 3-hydroxyacyl-CoA dehydrogenase (3-oxohexanoyl-CoA) (HACD2i), EC 1.1.1.35
   (S)-3-Hydroxyhexanoyl-CoA + Nicotinamide adenine dinucleotide -> 3-Oxohexanoyl-CoA + H+ + Nicotinamide adenine dinucleotide - reduced  (cytosol)
   Genes: WP_026818579.1 or WP_026819367.1

23. Acetyl-CoA C-acyltransferase (hexanoyl-CoA) (r) (ACACT3r), EC 2.3.1.9
   Acetyl-CoA + Hexanoyl-CoA (n-C6:0CoA) <-> 3-Oxooctanoyl-CoA + Coenzyme A  (cytosol)
   Genes: WP_026818481.1 or WP_026819234.1

24. 3-hydroxyacyl-CoA dehydrogenase (3-oxooctanoyl-CoA) (HACD3), EC 1.1.1.35
   3-Oxooctanoyl-CoA + H+ + Nicotinamide adenine dinucleotide - reduced <-> (S)-3-Hydroxyoctanoyl-CoA + Nicotinamide adenine dinucleotide  (cytosol)
   Genes: WP_026817986.1 or WP_026818579.1

25. 3-hydroxyacyl-CoA dehydrogenase (3-oxooctanoyl-CoA) (HACD3i), EC 1.1.1.35
   (S)-3-Hydroxyoctanoyl-CoA + Nicotinamide adenine dinucleotide -> 3-Oxooctanoyl-CoA + H+ + Nicotinamide adenine dinucleotide - reduced  (cytosol)
   Genes: WP_026818579.1 or WP_026819367.1

26. Acetyl-CoA C-acyltransferase (octanoyl-CoA) (r) (ACACT4r), EC 2.3.1.9
   Acetyl-CoA + Octanoyl-CoA (n-C8:0CoA) <-> 3-Oxodecanoyl-CoA + Coenzyme A  (cytosol)
   Genes: WP_026818481.1 or WP_026819234.1

27. 3-hydroxyacyl-CoA dehydrogenase (3-oxodecanoyl-CoA) (HACD4), EC 1.1.1.35
   3-Oxodecanoyl-CoA + H+ + Nicotinamide adenine dinucleotide - reduced <-> (S)-3-Hydroxydecanoyl-CoA + Nicotinamide adenine dinucleotide  (cytosol)
   Genes: WP_026817986.1 or WP_026818579.1

28. 3-hydroxyacyl-CoA dehydratase (3-hydroxydecanoyl-CoA) (ECOAH4), EC 4.2.1.74
   (S)-3-Hydroxydecanoyl-CoA <-> Trans-Dec-2-enoyl-CoA + H2O  (cytosol)
   Genes: WP_026817966.1 or WP_026818579.1 or WP_026818998.1 or WP_026819832.1 or WP_051298375.1

29. 3-hydroxyacyl-CoA dehydrogenase (3-oxodecanoyl-CoA) (HACD4i), EC 1.1.1.35
   (S)-3-Hydroxydecanoyl-CoA + Nicotinamide adenine dinucleotide -> 3-Oxodecanoyl-CoA + H+ + Nicotinamide adenine dinucleotide - reduced  (cytosol)
   Genes: WP_026818579.1 or WP_026819367.1

30. Acetyl-CoA C-acyltransferase (dodecanoyl-CoA) (r) (ACACT6r), EC 2.3.1.9
   Acetyl-CoA + Dodecanoyl-CoA (n-C12:0CoA) <-> 3-Oxotetradecanoyl-CoA + Coenzyme A  (cytosol)
   Genes: WP_026818481.1 or WP_026819234.1

31. 3-hydroxyacyl-CoA dehydrogenase (3-oxotetradecanoyl-CoA) (HACD6), EC 1.1.1.35
   3-Oxotetradecanoyl-CoA + H+ + Nicotinamide adenine dinucleotide - reduced <-> (S)-3-Hydroxytetradecanoyl-CoA + Nicotinamide adenine dinucleotide  (cytosol)
   Genes: WP_026817986.1 or WP_026818579.1

32. 3-hydroxyacyl-CoA dehydrogenase (3-oxotetradecanoyl-CoA) (HACD6i), EC 1.1.1.35
   (S)-3-Hydroxytetradecanoyl-CoA + Nicotinamide adenine dinucleotide -> 3-Oxotetradecanoyl-CoA + H+ + Nicotinamide adenine dinucleotide - reduced  (cytosol)
   Genes: WP_026818579.1 or WP_026819367.1

33. Acetyl-CoA C-acyltransferase (tetradecanoyl-CoA) (r) (ACACT7r), EC 2.3.1.9
   Acetyl-CoA + Tetradecanoyl-CoA (n-C14:0CoA) <-> 3-Oxohexadecanoyl-CoA + Coenzyme A  (cytosol)
   Genes: WP_026818481.1 or WP_026819234.1

34. 3-hydroxyacyl-CoA dehydrogenase (3-oxohexadecanoyl-CoA) (HACD7), EC 1.1.1.35
   3-Oxohexadecanoyl-CoA + H+ + Nicotinamide adenine dinucleotide - reduced <-> (S)-3-Hydroxyhexadecanoyl-CoA + Nicotinamide adenine dinucleotide  (cytosol)
   Genes: WP_026817986.1 or WP_026818579.1

35. 3-hydroxyacyl-CoA dehydrogenase (3-oxohexadecanoyl-CoA) (HACD7i), EC 1.1.1.35
   (S)-3-Hydroxyhexadecanoyl-CoA + Nicotinamide adenine dinucleotide -> 3-Oxohexadecanoyl-CoA + H+ + Nicotinamide adenine dinucleotide - reduced  (cytosol)
   Genes: WP_026818579.1 or WP_026819367.1

36. Acetyl-CoA acyltransferase (hexadecanoyl-CoA), (r) (ACACT8r)
   3-Oxooctadecanoyl-CoA + Coenzyme A <-> Acetyl-CoA + Palmitoyl-CoA (n-C16:0CoA)  (cytosol)
   Genes: WP_026818481.1

37. Acetyl-CoA carboxylase (ACCOAC), EC 6.4.1.2
   Acetyl-CoA + ATP + Bicarbonate -> ADP + H+ + Malonyl-CoA + Phosphate  (cytosol)
   Genes: WP_026820245.1 and WP_051298759.1

38. Malonyl-CoA-ACP transacylase (MCOATA), EC 2.3.1.86
   Acyl carrier protein + Malonyl-CoA <-> Coenzyme A + Malonyl-[acyl-carrier protein]  (cytosol)
   Genes: WP_026818295.1

39. Beta-ketoacyl-ACP synthase (KAS14), EC 2.3.1.86
   Acetyl-ACP + H+ + Malonyl-[acyl-carrier protein] -> Acyl carrier protein + Acetoacetyl-ACP + CO2  (cytosol)
   Genes: WP_026818292.1 or WP_026819251.1 or (WP_026818264.1 and WP_026818292.1)

40. Acetyl-CoA ACP transacylase (ACOATA), EC 2.3.1.86
   Acyl carrier protein + Acetyl-CoA <-> Acetyl-ACP + Coenzyme A  (cytosol)
   Genes: WP_026818264.1 or WP_026819251.1

41. Beta-ketoacyl-ACP synthase (2) (KAS15), EC 2.3.1.180
   Acetyl-CoA + H+ + Malonyl-[acyl-carrier protein] -> Acetoacetyl-ACP + CO2 + Coenzyme A  (cytosol)
   Genes: WP_026819251.1 or (WP_026818264.1 and WP_026818292.1)

42. 3-hydroxy-myristoyl-ACP synthesis (KAS16)
   Dodecanoyl-ACP (n-C12:0ACP) + 2 H+ + Malonyl-[acyl-carrier protein] + Nicotinamide adenine dinucleotide phosphate - reduced -> (R)-3-Hydroxytetradecanoyl-[acyl-carrier protein] + Acyl carrier protein + CO2 + Nicotinamide adenine dinucleotide phosphate  (cytosol)
   Genes: (WP_026818264.1 and WP_026818292.1 and WP_026819929.1) or (WP_026818264.1 and WP_026818292.1 and WP_026820984.1) or (WP_026818264.1 and WP_026818292.1 and WP_051299202.1)

43. Malonyl-ACP decarboxylase (MACPD), EC 4.1.1.87
   H+ + Malonyl-[acyl-carrier protein] -> Acetyl-ACP + CO2  (cytosol)
   Genes: WP_026818292.1 or WP_026819251.1

44. Acetyl-CoA C-acyltransferase (decanoyl-CoA) (r) (ACACT5r), EC 2.3.1.9
   3-Oxododecanoyl-CoA + Coenzyme A -> Acetyl-CoA + Decanoyl-CoA (n-C10:0CoA)  (cytosol)
   Genes: WP_026818481.1 or WP_026819234.1

45. 3-hydroxyacyl-CoA dehydrogenase (3-oxododecanoyl-CoA) (HACD5), EC 1.1.1.35
   3-Oxododecanoyl-CoA + H+ + Nicotinamide adenine dinucleotide - reduced <-> (S)-3-Hydroxydodecanoyl-CoA + Nicotinamide adenine dinucleotide  (cytosol)
   Genes: WP_026817986.1 or WP_026818579.1

46. 3-hydroxyacyl-CoA dehydrogenase (3-oxododecanoyl-CoA) (HACD5i), EC 1.1.1.35
   (S)-3-Hydroxydodecanoyl-CoA + Nicotinamide adenine dinucleotide -> 3-Oxododecanoyl-CoA + H+ + Nicotinamide adenine dinucleotide - reduced  (cytosol)
   Genes: WP_026818579.1 or WP_026819367.1

47. 3-hydroxyacyl-CoA dehydrogenase (3-oxooctadecanoyl-CoA), peroxisomal (HACD8), EC 1.1.1.35
   3-Oxooctadecanoyl-CoA + H+ + Nicotinamide adenine dinucleotide - reduced <-> (S)-3-Hydroxyoctadecanoyl-CoA + Nicotinamide adenine dinucleotide  (cytosol)
   Genes: WP_026817986.1 or WP_026818579.1

48. 3-hydroxyacyl-CoA dehydrogenase (3-oxooctadecanoyl-CoA) (HACD8i), EC 1.1.1.35
   (S)-3-Hydroxyoctadecanoyl-CoA + Nicotinamide adenine dinucleotide -> 3-Oxooctadecanoyl-CoA + H+ + Nicotinamide adenine dinucleotide - reduced  (cytosol)
   Genes: WP_026818579.1